# Homologous recombination - Streptomyces sp. WP-1
KEGG pathway strw03440
Organism: Streptomyces sp. WP-1 (Prokaryotes > Bacteria > Actinomycetota > Streptomyces)
Genes are placed on KEGG's reference pathway by orthology. The organism may not use every step.
Only part of this genome's gene assignments is listed here.
Class: Genetic Information Processing > Replication and repair

Homologous recombination (HR) is essential for the accurate repair of DNA double-strand breaks (DSBs), potentially lethal lesions. HR takes place in the late S-G2 phase of the cell cycle and involves the generation of a single-stranded region of DNA, followed by strand invasion, formation of a Holliday junction, DNA synthesis using the intact strand as a template, branch migration and resolution. It is investigated that RecA/Rad51 family proteins play a central role. The breast cancer susceptibility protein Brca2 and the RecQ helicase BLM (Bloom syndrome mutated) are tumor suppressors that maintain genome integrity, at least in part, through HR.

Genes:
ruvC (QHG49_28620): crossover junction endodeoxyribonuclease RuvC [K01159; EC 3.1.21.10]
dnaB (QHG49_17780): replicative DNA helicase [K02314; EC 5.6.2.3]
dnaG (QHG49_23870): DNA primase [K02316; EC 2.7.7.101]
polA (QHG49_26225): DNA polymerase I [K02335; EC 2.7.7.7]
dnaE (QHG49_25850): DNA polymerase III subunit alpha [K02337; EC 2.7.7.7]
dnaN (QHG49_17620): DNA polymerase III subunit beta [K02338; EC 2.7.7.7]
holA (QHG49_23425): DNA polymerase III subunit delta [K02340; EC 2.7.7.7]
QHG49_16140: DNA polymerase III subunit delta' [K02341; EC 2.7.7.7]
ruvB (QHG49_28630): holliday junction DNA helicase RuvB [K03551; EC 5.6.2.4]
recA (QHG49_09845): recombination protein RecA [K03553]
recX (QHG49_09840): regulatory protein [K03565]
recO (QHG49_23690): DNA repair protein RecO (recombination protein O) [K03584]
recF (QHG49_17610): DNA replication and repair protein RecF [K03629]
recN (QHG49_27280): DNA repair protein RecN (Recombination protein N) [K03631]
recG (QHG49_10755): ATP-dependent DNA helicase RecG [K03655; EC 5.6.2.4]
QHG49_12655: ATP-dependent DNA helicase UvrD2 [K03657; EC 5.6.2.4]
